Isoprenoid Biosynthesis in Paramagnetospirillum magneticum
Subsystem of Magnetospirillum_magneticum_AMB-1_SEED_model (yw595/SEED), a genome-scale metabolic model of Paramagnetospirillum magneticum. It holds 3 reactions and 2 genes.

1. MECDPDH (rxn05293)
   NADH + H+ + 2-C-methyl-D-erythritol2-4-cyclodiphosphate → H2O + NAD + 1-Hydroxy-2-methyl-2-butenyl 4-diphosphate  (cytosol)
   Genes: peg.1444

2. 1-hydroxy-2-methyl-2-(E)-butenyl 4-diphosphate reductase (ipdp) (rxn08756), EC 1.17.1.2
   NADH + H+ + 1-Hydroxy-2-methyl-2-butenyl 4-diphosphate → H2O + NAD + Isopentenyldiphosphate  (cytosol)
   Genes: peg.718

3. 1-hydroxy-2-methyl-2-(E)-butenyl 4-diphosphate reductase (dmpp) (rxn08352), EC 1.17.1.2
   NADH + H+ + 1-Hydroxy-2-methyl-2-butenyl 4-diphosphate → H2O + NAD + DMAPP  (cytosol)
   Genes: peg.718